H_sapiens_RECON1 (ankueken/SCC): Transport, Extracellular (part 6 of 7)
Organism: an organism or community that the file does not name
1555 reactions and 378 genes.

1073. EAFLATOXINte_k1
   Enzyme_GPR_1010_complex -> Eaflatoxin c [extracellular space] + Enzyme_GPR_1010
   Genes: Empty_grRule_279

1074. EAFLATOXINte_k2
   Eaflatoxin c [cytosol] + Enzyme_GPR_1010 -> Enzyme_GPR_1010_complex
   Genes: Empty_grRule_279

1075. Xenobiotic transport
   Enzyme_GPR_1010_complex -> Eaflatoxin c [cytosol] + Enzyme_GPR_1010
   Genes: Empty_grRule_279

1076. Xenobiotic transport
   Ebastineoh c [extracellular space] + Enzyme_GPR_1012 -> Enzyme_GPR_1012_complex
   Genes: Empty_grRule_280

1077. EBASTINEOHte_k1
   Enzyme_GPR_1012_complex -> Ebastineoh c [extracellular space] + Enzyme_GPR_1012
   Genes: Empty_grRule_280

1078. EBASTINEOHte_k2
   Ebastineoh c [cytosol] + Enzyme_GPR_1012 -> Enzyme_GPR_1012_complex
   Genes: Empty_grRule_280

1079. Xenobiotic transport
   Enzyme_GPR_1012_complex -> Ebastineoh c [cytosol] + Enzyme_GPR_1012
   Genes: Empty_grRule_280

1080. Xenobiotic transport
   Ebastine c [extracellular space] + Enzyme_GPR_1014 -> Enzyme_GPR_1014_complex
   Genes: Empty_grRule_282

1081. EBASTINEte_k1
   Enzyme_GPR_1014_complex -> Ebastine c [extracellular space] + Enzyme_GPR_1014
   Genes: Empty_grRule_282

1082. EBASTINEte_k2
   Ebastine c [cytosol] + Enzyme_GPR_1014 -> Enzyme_GPR_1014_complex
   Genes: Empty_grRule_282

1083. Xenobiotic transport
   Enzyme_GPR_1014_complex -> Ebastine c [cytosol] + Enzyme_GPR_1014
   Genes: Empty_grRule_282

1084. Fatty acid transport via diffusion
   Eicostet c [extracellular space] + Enzyme_GPR_1016 -> Enzyme_GPR_1016_complex
   Genes: Empty_grRule_284

1085. EICOSTETt_k1
   Enzyme_GPR_1016_complex -> Eicostet c [extracellular space] + Enzyme_GPR_1016
   Genes: Empty_grRule_284

1086. EICOSTETt_k2
   Eicostet c [cytosol] + Enzyme_GPR_1016 -> Enzyme_GPR_1016_complex
   Genes: Empty_grRule_284

1087. Fatty acid transport via diffusion
   Enzyme_GPR_1016_complex -> Eicostet c [cytosol] + Enzyme_GPR_1016
   Genes: Empty_grRule_284

1088. Fatty acid transport via diffusion
   Elaid c [extracellular space] + Enzyme_GPR_1017 -> Enzyme_GPR_1017_complex
   Genes: Empty_grRule_285

1089. ELAIDt_k1
   Enzyme_GPR_1017_complex -> Elaid c [extracellular space] + Enzyme_GPR_1017
   Genes: Empty_grRule_285

1090. ELAIDt_k2
   Elaid c [cytosol] + Enzyme_GPR_1017 -> Enzyme_GPR_1017_complex
   Genes: Empty_grRule_285

1091. Fatty acid transport via diffusion
   Enzyme_GPR_1017_complex -> Elaid c [cytosol] + Enzyme_GPR_1017
   Genes: Empty_grRule_285

1092. ABC transporter
   H2O [cytosol] + ATP [cytosol] + Estroneglc c [cytosol] + Enzyme_GPR_764 -> Enzyme_GPR_764_complex
   Genes: 8714_AT1 or 8714_AT3 or 8714_AT2

1093. ESTRONEGLCt_k1
   Enzyme_GPR_764_complex -> H2O [cytosol] + ATP [cytosol] + Estroneglc c [cytosol] + Enzyme_GPR_764
   Genes: 8714_AT1 or 8714_AT3 or 8714_AT2

1094. ABC transporter
   Enzyme_GPR_764_complex -> Phosphate [cytosol] + H+ [cytosol] + ADP [cytosol] + Estroneglc c [extracellular space] + Enzyme_GPR_764
   Genes: 8714_AT1 or 8714_AT3 or 8714_AT2

1095. Ethanol reversible transport_k1
   Ethanol [extracellular space] + Enzyme_GPR_1025 -> Enzyme_GPR_1025_complex
   Genes: Empty_grRule_292

1096. Ethanol reversible transport_k1
   Enzyme_GPR_1025_complex -> Ethanol [extracellular space] + Enzyme_GPR_1025
   Genes: Empty_grRule_292

1097. Ethanol reversible transport_k2
   Ethanol [cytosol] + Enzyme_GPR_1025 -> Enzyme_GPR_1025_complex
   Genes: Empty_grRule_292

1098. Ethanol reversible transport_k2
   Enzyme_GPR_1025_complex -> Ethanol [cytosol] + Enzyme_GPR_1025
   Genes: Empty_grRule_292

1099. Fatty acid electroneutral transport
   Sodium [cytosol] + Hexadecanoate (n-C16:0) [cytosol] + Enzyme_GPR_405 -> Enzyme_GPR_405_complex
   Genes: 376497_AT2 or 10999_AT1 or 376497_AT1 or 11000_AT1

1100. FATP1t_k1
   Enzyme_GPR_405_complex -> Sodium [cytosol] + Hexadecanoate (n-C16:0) [cytosol] + Enzyme_GPR_405
   Genes: 376497_AT2 or 10999_AT1 or 376497_AT1 or 11000_AT1

1101. FATP1t_k2
   Sodium [extracellular space] + Hexadecanoate (n-C16:0) [extracellular space] + Enzyme_GPR_405 -> Enzyme_GPR_405_complex
   Genes: 376497_AT2 or 10999_AT1 or 376497_AT1 or 11000_AT1

1102. Fatty acid electroneutral transport
   Enzyme_GPR_405_complex -> Sodium [extracellular space] + Hexadecanoate (n-C16:0) [extracellular space] + Enzyme_GPR_405
   Genes: 376497_AT2 or 10999_AT1 or 376497_AT1 or 11000_AT1

1103. Hexadecanoate  n C160  transport in via uniport_k1
   Hexadecanoate (n-C16:0) [extracellular space] + Enzyme_GPR_1450 -> Enzyme_GPR_1450_complex
   Genes: Empty_grRule_675

1104. Hexadecanoate  n C160  transport in via uniport_k1
   Enzyme_GPR_1450_complex -> Hexadecanoate (n-C16:0) [extracellular space] + Enzyme_GPR_1450
   Genes: Empty_grRule_675

1105. Hexadecanoate  n C160  transport in via uniport_k2
   Hexadecanoate (n-C16:0) [cytosol] + Enzyme_GPR_1450 -> Enzyme_GPR_1450_complex
   Genes: Empty_grRule_675

1106. Hexadecanoate  n C160  transport in via uniport_k2
   Enzyme_GPR_1450_complex -> Hexadecanoate (n-C16:0) [cytosol] + Enzyme_GPR_1450
   Genes: Empty_grRule_675

1107. Fatty acid electroneutral transport
   Sodium [cytosol] + Octadecenoate (n-C18:1) [cytosol] + Enzyme_GPR_404 -> Enzyme_GPR_404_complex
   Genes: 376497_AT1 or 376497_AT2

1108. FATP2t_k1
   Enzyme_GPR_404_complex -> Sodium [cytosol] + Octadecenoate (n-C18:1) [cytosol] + Enzyme_GPR_404
   Genes: 376497_AT1 or 376497_AT2

1109. FATP2t_k2
   Sodium [extracellular space] + Octadecenoate (n-C18:1) [extracellular space] + Enzyme_GPR_404 -> Enzyme_GPR_404_complex
   Genes: 376497_AT1 or 376497_AT2

1110. Fatty acid electroneutral transport
   Enzyme_GPR_404_complex -> Sodium [extracellular space] + Octadecenoate (n-C18:1) [extracellular space] + Enzyme_GPR_404
   Genes: 376497_AT1 or 376497_AT2

1111. Fatty acid electroneutral transport
   Sodium [cytosol] + Octadecanoate (n-C18:0) [cytosol] + Enzyme_GPR_404 -> Enzyme_GPR_404_complex
   Genes: 376497_AT1 or 376497_AT2

1112. FATP3t_k1
   Enzyme_GPR_404_complex -> Sodium [cytosol] + Octadecanoate (n-C18:0) [cytosol] + Enzyme_GPR_404
   Genes: 376497_AT1 or 376497_AT2

1113. FATP3t_k2
   Sodium [extracellular space] + Octadecanoate (n-C18:0) [extracellular space] + Enzyme_GPR_404 -> Enzyme_GPR_404_complex
   Genes: 376497_AT1 or 376497_AT2

1114. Fatty acid electroneutral transport
   Enzyme_GPR_404_complex -> Sodium [extracellular space] + Octadecanoate (n-C18:0) [extracellular space] + Enzyme_GPR_404
   Genes: 376497_AT1 or 376497_AT2

1115. Octadecanoate  n C180  transport in via uniport_k1
   Octadecanoate (n-C18:0) [extracellular space] + Enzyme_GPR_1561 -> Enzyme_GPR_1561_complex
   Genes: Empty_grRule_775

1116. Octadecanoate  n C180  transport in via uniport_k1
   Enzyme_GPR_1561_complex -> Octadecanoate (n-C18:0) [extracellular space] + Enzyme_GPR_1561
   Genes: Empty_grRule_775

1117. Octadecanoate  n C180  transport in via uniport_k2
   Octadecanoate (n-C18:0) [cytosol] + Enzyme_GPR_1561 -> Enzyme_GPR_1561_complex
   Genes: Empty_grRule_775

1118. Octadecanoate  n C180  transport in via uniport_k2
   Enzyme_GPR_1561_complex -> Octadecanoate (n-C18:0) [cytosol] + Enzyme_GPR_1561
   Genes: Empty_grRule_775

1119. Octadecenoate  n C181  transport in via uniport_k1
   Octadecenoate (n-C18:1) [extracellular space] + Enzyme_GPR_1562 -> Enzyme_GPR_1562_complex
   Genes: Empty_grRule_776

1120. Octadecenoate  n C181  transport in via uniport_k1
   Enzyme_GPR_1562_complex -> Octadecenoate (n-C18:1) [extracellular space] + Enzyme_GPR_1562
   Genes: Empty_grRule_776

1121. Octadecenoate  n C181  transport in via uniport_k2
   Octadecenoate (n-C18:1) [cytosol] + Enzyme_GPR_1562 -> Enzyme_GPR_1562_complex
   Genes: Empty_grRule_776

1122. Octadecenoate  n C181  transport in via uniport_k2
   Enzyme_GPR_1562_complex -> Octadecenoate (n-C18:1) [cytosol] + Enzyme_GPR_1562
   Genes: Empty_grRule_776

1123. D-fructose transport in via uniport
   D-Fructose [extracellular space] + Enzyme_GPR_345 -> Enzyme_GPR_345_complex
   Genes: 29988_AT1 or 6514_AT1 or 155184_AT1 or 6518_AT1 or 66035_AT1

1124. FRUt1r_k1
   Enzyme_GPR_345_complex -> D-Fructose [extracellular space] + Enzyme_GPR_345
   Genes: 29988_AT1 or 6514_AT1 or 155184_AT1 or 6518_AT1 or 66035_AT1

1125. FRUt1r_k2
   D-Fructose [cytosol] + Enzyme_GPR_345 -> Enzyme_GPR_345_complex
   Genes: 29988_AT1 or 6514_AT1 or 155184_AT1 or 6518_AT1 or 66035_AT1

1126. D-fructose transport in via uniport
   Enzyme_GPR_345_complex -> D-Fructose [cytosol] + Enzyme_GPR_345
   Genes: 29988_AT1 or 6514_AT1 or 155184_AT1 or 6518_AT1 or 66035_AT1

1127. FRUt4_k2
   Sodium [cytosol] + D-Fructose [cytosol] + Enzyme_GPR_200 -> Enzyme_GPR_200_complex
   Genes: 200010_AT1

1128. FRUt4_k1
   Enzyme_GPR_200_complex -> Sodium [extracellular space] + D-Fructose [extracellular space] + Enzyme_GPR_200
   Genes: 200010_AT1

1129. D-fructose transport  via sodium cotransport
   Sodium [extracellular space] + D-Fructose [extracellular space] + Enzyme_GPR_200 -> Enzyme_GPR_200_complex
   Genes: 200010_AT1

1130. D-fructose transport  via sodium cotransport
   Enzyme_GPR_200_complex -> Sodium [cytosol] + D-Fructose [cytosol] + Enzyme_GPR_200
   Genes: 200010_AT1

1131. Galactose transport via sodium symport
   Sodium [extracellular space] + D-Galactose [extracellular space] + Enzyme_GPR_200 -> Enzyme_GPR_200_complex
   Genes: 200010_AT1

1132. GALt4_k1
   Enzyme_GPR_200_complex -> Sodium [extracellular space] + D-Galactose [extracellular space] + Enzyme_GPR_200
   Genes: 200010_AT1

1133. GALt4_k2
   Sodium [cytosol] + D-Galactose [cytosol] + Enzyme_GPR_200 -> Enzyme_GPR_200_complex
   Genes: 200010_AT1

1134. Galactose transport via sodium symport
   Enzyme_GPR_200_complex -> Sodium [cytosol] + D-Galactose [cytosol] + Enzyme_GPR_200
   Genes: 200010_AT1

1135. D-mannose transport via sodium cotransport
   Sodium [extracellular space] + D-Mannose [extracellular space] + Enzyme_GPR_200 -> Enzyme_GPR_200_complex
   Genes: 200010_AT1

1136. MANt4_k1
   Enzyme_GPR_200_complex -> Sodium [extracellular space] + D-Mannose [extracellular space] + Enzyme_GPR_200
   Genes: 200010_AT1

1137. MANt4_k2
   Sodium [cytosol] + D-Mannose [cytosol] + Enzyme_GPR_200 -> Enzyme_GPR_200_complex
   Genes: 200010_AT1

1138. D-mannose transport via sodium cotransport
   Enzyme_GPR_200_complex -> Sodium [cytosol] + D-Mannose [cytosol] + Enzyme_GPR_200
   Genes: 200010_AT1

1139. MANt1r_k2
   D-Mannose [cytosol] + Enzyme_GPR_603 -> Enzyme_GPR_603_complex
   Genes: 6513_AT1 or 6515_AT1 or 6514_AT1

1140. MANt1r_k1
   Enzyme_GPR_603_complex -> D-Mannose [extracellular space] + Enzyme_GPR_603
   Genes: 6513_AT1 or 6515_AT1 or 6514_AT1

1141. Mannose transport (uniport)
   D-Mannose [extracellular space] + Enzyme_GPR_603 -> Enzyme_GPR_603_complex
   Genes: 6513_AT1 or 6515_AT1 or 6514_AT1

1142. Mannose transport (uniport)
   Enzyme_GPR_603_complex -> D-Mannose [cytosol] + Enzyme_GPR_603
   Genes: 6513_AT1 or 6515_AT1 or 6514_AT1

1143. GALt1r_k2
   D-Galactose [cytosol] + Enzyme_GPR_344 -> Enzyme_GPR_344_complex
   Genes: 29988_AT1 or 6513_AT1 or 6515_AT1 or 6514_AT1 or 81031_AT1

1144. GALt1r_k1
   Enzyme_GPR_344_complex -> D-Galactose [extracellular space] + Enzyme_GPR_344
   Genes: 29988_AT1 or 6513_AT1 or 6515_AT1 or 6514_AT1 or 81031_AT1

1145. Galactose transport (uniport)
   D-Galactose [extracellular space] + Enzyme_GPR_344 -> Enzyme_GPR_344_complex
   Genes: 29988_AT1 or 6513_AT1 or 6515_AT1 or 6514_AT1 or 81031_AT1

1146. Galactose transport (uniport)
   Enzyme_GPR_344_complex -> D-Galactose [cytosol] + Enzyme_GPR_344
   Genes: 29988_AT1 or 6513_AT1 or 6515_AT1 or 6514_AT1 or 81031_AT1

1147. GALt2 2_k2
   2 H+ [cytosol] + D-Galactose [cytosol] + Enzyme_GPR_611 -> Enzyme_GPR_611_complex
   Genes: 6523_AT1

1148. GALt2 2_k1
   Enzyme_GPR_611_complex -> 2 H+ [extracellular space] + D-Galactose [extracellular space] + Enzyme_GPR_611
   Genes: 6523_AT1

1149. GALt2 2_k1
   2 H+ [extracellular space] + D-Galactose [extracellular space] + Enzyme_GPR_611 -> Enzyme_GPR_611_complex
   Genes: 6523_AT1

1150. GALt2 2_k2
   Enzyme_GPR_611_complex -> 2 H+ [cytosol] + D-Galactose [cytosol] + Enzyme_GPR_611
   Genes: 6523_AT1

1151. GALt4 2_k1
   2 Sodium [extracellular space] + D-Galactose [extracellular space] + Enzyme_GPR_611 -> Enzyme_GPR_611_complex
   Genes: 6523_AT1

1152. GALt4 2_k1
   Enzyme_GPR_611_complex -> 2 Sodium [extracellular space] + D-Galactose [extracellular space] + Enzyme_GPR_611
   Genes: 6523_AT1

1153. GALt4 2_k2
   2 Sodium [cytosol] + D-Galactose [cytosol] + Enzyme_GPR_611 -> Enzyme_GPR_611_complex
   Genes: 6523_AT1

1154. GALt4 2_k2
   Enzyme_GPR_611_complex -> 2 Sodium [cytosol] + D-Galactose [cytosol] + Enzyme_GPR_611
   Genes: 6523_AT1

1155. GLCt2 2_k1
   2 H+ [extracellular space] + D-Glucose [extracellular space] + Enzyme_GPR_611 -> Enzyme_GPR_611_complex
   Genes: 6523_AT1

1156. GLCt2 2_k1
   Enzyme_GPR_611_complex -> 2 H+ [extracellular space] + D-Glucose [extracellular space] + Enzyme_GPR_611
   Genes: 6523_AT1

1157. GLCt2 2_k2
   2 H+ [cytosol] + D-Glucose [cytosol] + Enzyme_GPR_611 -> Enzyme_GPR_611_complex
   Genes: 6523_AT1

1158. GLCt2 2_k2
   Enzyme_GPR_611_complex -> 2 H+ [cytosol] + D-Glucose [cytosol] + Enzyme_GPR_611
   Genes: 6523_AT1

1159. GLCt4 2_k1
   2 Sodium [extracellular space] + D-Glucose [extracellular space] + Enzyme_GPR_611 -> Enzyme_GPR_611_complex
   Genes: 6523_AT1

1160. GLCt4 2_k1
   Enzyme_GPR_611_complex -> 2 Sodium [extracellular space] + D-Glucose [extracellular space] + Enzyme_GPR_611
   Genes: 6523_AT1

1161. GLCt4 2_k2
   2 Sodium [cytosol] + D-Glucose [cytosol] + Enzyme_GPR_611 -> Enzyme_GPR_611_complex
   Genes: 6523_AT1

1162. GLCt4 2_k2
   Enzyme_GPR_611_complex -> 2 Sodium [cytosol] + D-Glucose [cytosol] + Enzyme_GPR_611
   Genes: 6523_AT1

1163. H2O transport via diffusion_k1
   H2O [extracellular space] + Enzyme_GPR_611 -> Enzyme_GPR_611_complex
   Genes: 6523_AT1

1164. H2O transport via diffusion_k1
   Enzyme_GPR_611_complex -> H2O [extracellular space] + Enzyme_GPR_611
   Genes: 6523_AT1

1165. H2O transport via diffusion_k2
   H2O [cytosol] + Enzyme_GPR_611 -> Enzyme_GPR_611_complex
   Genes: 6523_AT1

1166. H2O transport via diffusion_k2
   Enzyme_GPR_611_complex -> H2O [cytosol] + Enzyme_GPR_611
   Genes: 6523_AT1

1167. Urea, water cotransport
   H2O [extracellular space] + Urea [extracellular space] + Enzyme_GPR_611 -> Enzyme_GPR_611_complex
   Genes: 6523_AT1

1168. UREAt5_k1
   Enzyme_GPR_611_complex -> H2O [extracellular space] + Urea [extracellular space] + Enzyme_GPR_611
   Genes: 6523_AT1

1169. UREAt5_k2
   H2O [cytosol] + Urea [cytosol] + Enzyme_GPR_611 -> Enzyme_GPR_611_complex
   Genes: 6523_AT1

1170. Urea, water cotransport
   Enzyme_GPR_611_complex -> H2O [cytosol] + Urea [cytosol] + Enzyme_GPR_611
   Genes: 6523_AT1

1171. Urea transport via facilitate diffusion_k2
   Urea [cytosol] + Enzyme_GPR_612 -> Enzyme_GPR_612_complex
   Genes: 6523_AT1 or 6563_AT1 or 6528_AT1 or 8170_AT1

1172. Urea transport via facilitate diffusion_k1
   Enzyme_GPR_612_complex -> Urea [extracellular space] + Enzyme_GPR_612
   Genes: 6523_AT1 or 6563_AT1 or 6528_AT1 or 8170_AT1

1173. Urea transport via facilitate diffusion_k1
   Urea [extracellular space] + Enzyme_GPR_612 -> Enzyme_GPR_612_complex
   Genes: 6523_AT1 or 6563_AT1 or 6528_AT1 or 8170_AT1

1174. Urea transport via facilitate diffusion_k2
   Enzyme_GPR_612_complex -> Urea [cytosol] + Enzyme_GPR_612
   Genes: 6523_AT1 or 6563_AT1 or 6528_AT1 or 8170_AT1

1175. Glucose transport  uniport_k2
   D-Glucose [cytosol] + Enzyme_GPR_661 -> Enzyme_GPR_661_complex
   Genes: 66035_AT1 or 6517_AT1 or 56606_AT1 or 154091_AT1 or 6513_AT1 or 11182_AT1 or 29988_AT1 or 6514_AT1 or 155184_AT1 or 56606_AT2 or 144195_AT1 or 6515_AT1 or 81031_AT1

1176. Glucose transport  uniport_k1
   Enzyme_GPR_661_complex -> D-Glucose [extracellular space] + Enzyme_GPR_661
   Genes: 66035_AT1 or 6517_AT1 or 56606_AT1 or 154091_AT1 or 6513_AT1 or 11182_AT1 or 29988_AT1 or 6514_AT1 or 155184_AT1 or 56606_AT2 or 144195_AT1 or 6515_AT1 or 81031_AT1

1177. Glucose transport  uniport_k1
   D-Glucose [extracellular space] + Enzyme_GPR_661 -> Enzyme_GPR_661_complex
   Genes: 66035_AT1 or 6517_AT1 or 56606_AT1 or 154091_AT1 or 6513_AT1 or 11182_AT1 or 29988_AT1 or 6514_AT1 or 155184_AT1 or 56606_AT2 or 144195_AT1 or 6515_AT1 or 81031_AT1

1178. Glucose transport  uniport_k2
   Enzyme_GPR_661_complex -> D-Glucose [cytosol] + Enzyme_GPR_661
   Genes: 66035_AT1 or 6517_AT1 or 56606_AT1 or 154091_AT1 or 6513_AT1 or 11182_AT1 or 29988_AT1 or 6514_AT1 or 155184_AT1 or 56606_AT2 or 144195_AT1 or 6515_AT1 or 81031_AT1

1179. GLCt2_k2
   H+ [cytosol] + D-Glucose [cytosol] + Enzyme_GPR_613 -> Enzyme_GPR_613_complex
   Genes: 6524_AT1

1180. GLCt2_k1
   Enzyme_GPR_613_complex -> H+ [extracellular space] + D-Glucose [extracellular space] + Enzyme_GPR_613
   Genes: 6524_AT1

1181. D-glucose transport in via proton symport
   H+ [extracellular space] + D-Glucose [extracellular space] + Enzyme_GPR_613 -> Enzyme_GPR_613_complex
   Genes: 6524_AT1

1182. D-glucose transport in via proton symport
   Enzyme_GPR_613_complex -> H+ [cytosol] + D-Glucose [cytosol] + Enzyme_GPR_613
   Genes: 6524_AT1

1183. GLCt4_k2
   Sodium [cytosol] + D-Glucose [cytosol] + Enzyme_GPR_616 -> Enzyme_GPR_616_complex
   Genes: 6526_AT1 or 6524_AT1 or 125206_AT1 or 159963_AT1 or 200010_AT1

1184. GLCt4_k1
   Enzyme_GPR_616_complex -> Sodium [extracellular space] + D-Glucose [extracellular space] + Enzyme_GPR_616
   Genes: 6526_AT1 or 6524_AT1 or 125206_AT1 or 159963_AT1 or 200010_AT1

1185. Glucose transport via sodium symport
   Sodium [extracellular space] + D-Glucose [extracellular space] + Enzyme_GPR_616 -> Enzyme_GPR_616_complex
   Genes: 6526_AT1 or 6524_AT1 or 125206_AT1 or 159963_AT1 or 200010_AT1

1186. Glucose transport via sodium symport
   Enzyme_GPR_616_complex -> Sodium [cytosol] + D-Glucose [cytosol] + Enzyme_GPR_616
   Genes: 6526_AT1 or 6524_AT1 or 125206_AT1 or 159963_AT1 or 200010_AT1

1187. Glucosamine transport (uniport)
   D-Glucosamine [extracellular space] + Enzyme_GPR_604 -> Enzyme_GPR_604_complex
   Genes: 6513_AT1 or 6517_AT1 or 6514_AT1

1188. GAMt1r_k1
   Enzyme_GPR_604_complex -> D-Glucosamine [extracellular space] + Enzyme_GPR_604
   Genes: 6513_AT1 or 6517_AT1 or 6514_AT1

1189. GAMt1r_k2
   D-Glucosamine [cytosol] + Enzyme_GPR_604 -> Enzyme_GPR_604_complex
   Genes: 6513_AT1 or 6517_AT1 or 6514_AT1

1190. Glucosamine transport (uniport)
   Enzyme_GPR_604_complex -> D-Glucosamine [cytosol] + Enzyme_GPR_604
   Genes: 6513_AT1 or 6517_AT1 or 6514_AT1

1191. Bile acid intracellular transport
   Gdchola c [extracellular space] + Enzyme_GPR_1401 -> Enzyme_GPR_1401_complex
   Genes: Empty_grRule_630

1192. GDCHOLAte_k1
   Enzyme_GPR_1401_complex -> Gdchola c [extracellular space] + Enzyme_GPR_1401
   Genes: Empty_grRule_630

1193. GDCHOLAte_k2
   Gdchola c [cytosol] + Enzyme_GPR_1401 -> Enzyme_GPR_1401_complex
   Genes: Empty_grRule_630

1194. Bile acid intracellular transport
   Enzyme_GPR_1401_complex -> Gdchola c [cytosol] + Enzyme_GPR_1401
   Genes: Empty_grRule_630

1195. Glucose transport via membrane vesicle
   D-Glucose [endoplasmic reticulum] + Enzyme_GPR_1405 -> Enzyme_GPR_1405_complex
   Genes: Empty_grRule_634

1196. GLCMter_k1
   Enzyme_GPR_1405_complex -> D-Glucose [endoplasmic reticulum] + Enzyme_GPR_1405
   Genes: Empty_grRule_634

1197. Glucose transport via membrane vesicle
   Enzyme_GPR_1405_complex -> D-Glucose [extracellular space] + Enzyme_GPR_1405
   Genes: Empty_grRule_634

1198. GLYBt4 LPAREN 2 RPAREN r_k1
   2 Sodium [extracellular space] + Glycine betaine [extracellular space] + Enzyme_GPR_625 -> Enzyme_GPR_625_complex
   Genes: 6539_AT1

1199. GLYBt4 LPAREN 2 RPAREN r_k1
   Enzyme_GPR_625_complex -> 2 Sodium [extracellular space] + Glycine betaine [extracellular space] + Enzyme_GPR_625
   Genes: 6539_AT1

1200. GLYBt4 LPAREN 2 RPAREN r_k2
   2 Sodium [cytosol] + Glycine betaine [cytosol] + Enzyme_GPR_625 -> Enzyme_GPR_625_complex
   Genes: 6539_AT1

1201. GLYBt4 LPAREN 2 RPAREN r_k2
   Enzyme_GPR_625_complex -> 2 Sodium [cytosol] + Glycine betaine [cytosol] + Enzyme_GPR_625
   Genes: 6539_AT1

1202. GLYC  St_k1
   Glyc S c [cytosol] + Enzyme_GPR_1418 -> Enzyme_GPR_1418_complex
   Genes: Empty_grRule_646

1203. GLYC  St_k1
   Enzyme_GPR_1418_complex -> Glyc S c [cytosol] + Enzyme_GPR_1418
   Genes: Empty_grRule_646

1204. GLYC  St_k2
   Enzyme_GPR_1418_complex -> Glyc S c [extracellular space] + Enzyme_GPR_1418
   Genes: Empty_grRule_646

1205. Glycerol transport via channel_k1
   Glycerol [cytosol] + Enzyme_GPR_1419 -> Enzyme_GPR_1419_complex
   Genes: Empty_grRule_647

1206. Glycerol transport via channel_k1
   Enzyme_GPR_1419_complex -> Glycerol [cytosol] + Enzyme_GPR_1419
   Genes: Empty_grRule_647

1207. Glycerol transport via channel_k2
   Glycerol [extracellular space] + Enzyme_GPR_1419 -> Enzyme_GPR_1419_complex
   Genes: Empty_grRule_647

1208. Glycerol transport via channel_k2
   Enzyme_GPR_1419_complex -> Glycerol [extracellular space] + Enzyme_GPR_1419
   Genes: Empty_grRule_647

1209. Hydrogen peroxide transport via diffusion
   Hydrogen peroxide [extracellular space] + Enzyme_GPR_1436 -> Enzyme_GPR_1436_complex
   Genes: Empty_grRule_662

1210. H2O2t_k1
   Enzyme_GPR_1436_complex -> Hydrogen peroxide [extracellular space] + Enzyme_GPR_1436
   Genes: Empty_grRule_662

1211. H2O2t_k2
   Hydrogen peroxide [cytosol] + Enzyme_GPR_1436 -> Enzyme_GPR_1436_complex
   Genes: Empty_grRule_662

1212. Hydrogen peroxide transport via diffusion
   Enzyme_GPR_1436_complex -> Hydrogen peroxide [cytosol] + Enzyme_GPR_1436
   Genes: Empty_grRule_662

1213. Xenobiotic transport
   Hcoumarin c [extracellular space] + Enzyme_GPR_1448 -> Enzyme_GPR_1448_complex
   Genes: Empty_grRule_673

1214. HCOUMARINte_k1
   Enzyme_GPR_1448_complex -> Hcoumarin c [extracellular space] + Enzyme_GPR_1448
   Genes: Empty_grRule_673

1215. HCOUMARINte_k2
   Hcoumarin c [cytosol] + Enzyme_GPR_1448 -> Enzyme_GPR_1448_complex
   Genes: Empty_grRule_673

1216. Xenobiotic transport
   Enzyme_GPR_1448_complex -> Hcoumarin c [cytosol] + Enzyme_GPR_1448
   Genes: Empty_grRule_673

1217. Hexadecenoate  n C161  transport in via uniport_k1
   Hexadecenoate (n-C16:1) [extracellular space] + Enzyme_GPR_1451 -> Enzyme_GPR_1451_complex
   Genes: Empty_grRule_676

1218. Hexadecenoate  n C161  transport in via uniport_k1
   Enzyme_GPR_1451_complex -> Hexadecenoate (n-C16:1) [extracellular space] + Enzyme_GPR_1451
   Genes: Empty_grRule_676

1219. Hexadecenoate  n C161  transport in via uniport_k2
   Hexadecenoate (n-C16:1) [cytosol] + Enzyme_GPR_1451 -> Enzyme_GPR_1451_complex
   Genes: Empty_grRule_676

1220. Hexadecenoate  n C161  transport in via uniport_k2
   Enzyme_GPR_1451_complex -> Hexadecenoate (n-C16:1) [cytosol] + Enzyme_GPR_1451
   Genes: Empty_grRule_676

1221. Hydroxylated estrogen derivative transport
   Hestratriol c [cytosol] + Enzyme_GPR_1453 -> Enzyme_GPR_1453_complex
   Genes: Empty_grRule_678

1222. HESTRATRIOLte_k1
   Enzyme_GPR_1453_complex -> Hestratriol c [cytosol] + Enzyme_GPR_1453
   Genes: Empty_grRule_678

1223. HESTRATRIOLte_k2
   Hestratriol c [extracellular space] + Enzyme_GPR_1453 -> Enzyme_GPR_1453_complex
   Genes: Empty_grRule_678

1224. Hydroxylated estrogen derivative transport
   Enzyme_GPR_1453_complex -> Hestratriol c [extracellular space] + Enzyme_GPR_1453
   Genes: Empty_grRule_678

1225. Fatty acid transport via diffusion
   Hexacosanoate n C260 C26H51O2 [extracellular space] + Enzyme_GPR_1457 -> Enzyme_GPR_1457_complex
   Genes: Empty_grRule_681

1226. HEXCt_k1
   Enzyme_GPR_1457_complex -> Hexacosanoate n C260 C26H51O2 [extracellular space] + Enzyme_GPR_1457
   Genes: Empty_grRule_681

1227. HEXCt_k2
   Hexacosanoate n C260 C26H51O2 [cytosol] + Enzyme_GPR_1457 -> Enzyme_GPR_1457_complex
   Genes: Empty_grRule_681

1228. Fatty acid transport via diffusion
   Enzyme_GPR_1457_complex -> Hexacosanoate n C260 C26H51O2 [cytosol] + Enzyme_GPR_1457
   Genes: Empty_grRule_681

1229. L-histidine transport in via sodium symport
   Sodium [extracellular space] + L-Histidine [extracellular space] + Enzyme_GPR_91 -> Enzyme_GPR_91_complex
   Genes: 11254_AT1 or 54407_AT1

1230. HISt4_k1
   Enzyme_GPR_91_complex -> Sodium [extracellular space] + L-Histidine [extracellular space] + Enzyme_GPR_91
   Genes: 11254_AT1 or 54407_AT1

1231. Histidine transport (Na, H coupled)
   H+ [cytosol] + 2 Sodium [extracellular space] + L-Histidine [extracellular space] + Enzyme_GPR_75 -> Enzyme_GPR_75_complex
   Genes: 10991_AT1

1232. HIStN1_k1
   Enzyme_GPR_75_complex -> H+ [cytosol] + 2 Sodium [extracellular space] + L-Histidine [extracellular space] + Enzyme_GPR_75
   Genes: 10991_AT1

1233. HIStN1_k2
   H+ [extracellular space] + 2 Sodium [cytosol] + L-Histidine [cytosol] + Enzyme_GPR_75 -> Enzyme_GPR_75_complex
   Genes: 10991_AT1

1234. Histidine transport (Na, H coupled)
   Enzyme_GPR_75_complex -> H+ [extracellular space] + 2 Sodium [cytosol] + L-Histidine [cytosol] + Enzyme_GPR_75
   Genes: 10991_AT1

1235. L-histidine transport via diffusion (extracellular to cytosol)
   L-Histidine [extracellular space] + Enzyme_GPR_534 -> Enzyme_GPR_534_complex
   Genes: 55089_AT1

1236. HIStiDF_k1
   Enzyme_GPR_534_complex -> L-Histidine [extracellular space] + Enzyme_GPR_534
   Genes: 55089_AT1

1237. L-histidine transport via diffusion (extracellular to cytosol)
   Enzyme_GPR_534_complex -> L-Histidine [cytosol] + Enzyme_GPR_534
   Genes: 55089_AT1

1238. L-histidine transport in via sodium symport
   Enzyme_GPR_91_complex -> Sodium [cytosol] + L-Histidine [cytosol] + Enzyme_GPR_91
   Genes: 11254_AT1 or 54407_AT1

1239. Hydroxyphenylacetate transport via diffusion
   4-Hydroxyphenylacetate [cytosol] + Enzyme_GPR_1460 -> Enzyme_GPR_1460_complex
   Genes: Empty_grRule_684

1240. HPACtr_k1
   Enzyme_GPR_1460_complex -> 4-Hydroxyphenylacetate [cytosol] + Enzyme_GPR_1460
   Genes: Empty_grRule_684

1241. HPACtr_k2
   4-Hydroxyphenylacetate [extracellular space] + Enzyme_GPR_1460 -> Enzyme_GPR_1460_complex
   Genes: Empty_grRule_684

1242. Hydroxyphenylacetate transport via diffusion
   Enzyme_GPR_1460_complex -> 4-Hydroxyphenylacetate [extracellular space] + Enzyme_GPR_1460
   Genes: Empty_grRule_684

1243. Fatty acid transport via diffusion
   Hpdca c [extracellular space] + Enzyme_GPR_1461 -> Enzyme_GPR_1461_complex
   Genes: Empty_grRule_685

1244. HPDCAt_k1
   Enzyme_GPR_1461_complex -> Hpdca c [extracellular space] + Enzyme_GPR_1461
   Genes: Empty_grRule_685

1245. HPDCAt_k2
   Hpdca c [cytosol] + Enzyme_GPR_1461 -> Enzyme_GPR_1461_complex
   Genes: Empty_grRule_685

1246. Fatty acid transport via diffusion
   Enzyme_GPR_1461_complex -> Hpdca c [cytosol] + Enzyme_GPR_1461
   Genes: Empty_grRule_685

1247. Xenobiotic transport
   Htaxol c [extracellular space] + Enzyme_GPR_1465 -> Enzyme_GPR_1465_complex
   Genes: Empty_grRule_689

1248. HTAXOLte_k1
   Enzyme_GPR_1465_complex -> Htaxol c [extracellular space] + Enzyme_GPR_1465
   Genes: Empty_grRule_689

1249. HTAXOLte_k2
   Htaxol c [cytosol] + Enzyme_GPR_1465 -> Enzyme_GPR_1465_complex
   Genes: Empty_grRule_689

1250. Xenobiotic transport
   Enzyme_GPR_1465_complex -> Htaxol c [cytosol] + Enzyme_GPR_1465
   Genes: Empty_grRule_689

1251. Inositol transport in via proton symport_k1
   H+ [extracellular space] + Myo-Inositol [extracellular space] + Enzyme_GPR_100 -> Enzyme_GPR_100_complex
   Genes: 114134_AT1

1252. Inositol transport in via proton symport_k1
   Enzyme_GPR_100_complex -> H+ [extracellular space] + Myo-Inositol [extracellular space] + Enzyme_GPR_100
   Genes: 114134_AT1

1253. Inositol transport in via proton symport_k2
   H+ [cytosol] + Myo-Inositol [cytosol] + Enzyme_GPR_100 -> Enzyme_GPR_100_complex
   Genes: 114134_AT1

1254. Inositol transport in via proton symport_k2
   Enzyme_GPR_100_complex -> H+ [cytosol] + Myo-Inositol [cytosol] + Enzyme_GPR_100
   Genes: 114134_AT1

1255. INSTt4_k2
   Sodium [cytosol] + Myo-Inositol [cytosol] + Enzyme_GPR_614 -> Enzyme_GPR_614_complex
   Genes: 6526_AT1

1256. INSTt4_k1
   Enzyme_GPR_614_complex -> Sodium [extracellular space] + Myo-Inositol [extracellular space] + Enzyme_GPR_614
   Genes: 6526_AT1

1257. Inositol transport via sodium symport
   Sodium [extracellular space] + Myo-Inositol [extracellular space] + Enzyme_GPR_614 -> Enzyme_GPR_614_complex
   Genes: 6526_AT1

1258. Inositol transport via sodium symport
   Enzyme_GPR_614_complex -> Sodium [cytosol] + Myo-Inositol [cytosol] + Enzyme_GPR_614
   Genes: 6526_AT1

1259. INSTt4 2_k2
   2 Sodium [cytosol] + Myo-Inositol [cytosol] + Enzyme_GPR_104 -> Enzyme_GPR_104_complex
   Genes: 115584_AT1

1260. INSTt4 2_k1
   Enzyme_GPR_104_complex -> 2 Sodium [extracellular space] + Myo-Inositol [extracellular space] + Enzyme_GPR_104
   Genes: 115584_AT1

1261. INSTt4 2_k1
   2 Sodium [extracellular space] + Myo-Inositol [extracellular space] + Enzyme_GPR_104 -> Enzyme_GPR_104_complex
   Genes: 115584_AT1

1262. INSTt4 2_k2
   Enzyme_GPR_104_complex -> 2 Sodium [cytosol] + Myo-Inositol [cytosol] + Enzyme_GPR_104
   Genes: 115584_AT1

1263. Xenobiotic transport
   Limnen c [extracellular space] + Enzyme_GPR_1483 -> Enzyme_GPR_1483_complex
   Genes: Empty_grRule_704

1264. LIMNENte_k1
   Enzyme_GPR_1483_complex -> Limnen c [extracellular space] + Enzyme_GPR_1483
   Genes: Empty_grRule_704

1265. LIMNENte_k2
   Limnen c [cytosol] + Enzyme_GPR_1483 -> Enzyme_GPR_1483_complex
   Genes: Empty_grRule_704

1266. Xenobiotic transport
   Enzyme_GPR_1483_complex -> Limnen c [cytosol] + Enzyme_GPR_1483
   Genes: Empty_grRule_704

1267. Fatty acid transport via diffusion
   Lneldc c [extracellular space] + Enzyme_GPR_1484 -> Enzyme_GPR_1484_complex
   Genes: Empty_grRule_705

1268. LNELDCt_k1
   Enzyme_GPR_1484_complex -> Lneldc c [extracellular space] + Enzyme_GPR_1484
   Genes: Empty_grRule_705

1269. LNELDCt_k2
   Lneldc c [cytosol] + Enzyme_GPR_1484 -> Enzyme_GPR_1484_complex
   Genes: Empty_grRule_705

1270. Fatty acid transport via diffusion
   Enzyme_GPR_1484_complex -> Lneldc c [cytosol] + Enzyme_GPR_1484
   Genes: Empty_grRule_705

1271. Linoleic acid (n-C18:2) transport in via diffusion
   Lnlc c [extracellular space] + Enzyme_GPR_1485 -> Enzyme_GPR_1485_complex
   Genes: Empty_grRule_706

1272. LNLCt_k1
   Enzyme_GPR_1485_complex -> Lnlc c [extracellular space] + Enzyme_GPR_1485
   Genes: Empty_grRule_706

1273. LNLCt_k2
   Lnlc c [cytosol] + Enzyme_GPR_1485 -> Enzyme_GPR_1485_complex
   Genes: Empty_grRule_706

1274. Linoleic acid (n-C18:2) transport in via diffusion
   Enzyme_GPR_1485_complex -> Lnlc c [cytosol] + Enzyme_GPR_1485
   Genes: Empty_grRule_706

1275. Fatty acid transport via diffusion
   Lnlnca c [extracellular space] + Enzyme_GPR_1486 -> Enzyme_GPR_1486_complex
   Genes: Empty_grRule_707

1276. LNLNCAt_k1
   Enzyme_GPR_1486_complex -> Lnlnca c [extracellular space] + Enzyme_GPR_1486
   Genes: Empty_grRule_707

1277. LNLNCAt_k2
   Lnlnca c [cytosol] + Enzyme_GPR_1486 -> Enzyme_GPR_1486_complex
   Genes: Empty_grRule_707

1278. Fatty acid transport via diffusion
   Enzyme_GPR_1486_complex -> Lnlnca c [cytosol] + Enzyme_GPR_1486
   Genes: Empty_grRule_707

1279. Fatty acid transport via diffusion
   Lnlncg c [extracellular space] + Enzyme_GPR_1487 -> Enzyme_GPR_1487_complex
   Genes: Empty_grRule_708

1280. LNLNCGt_k1
   Enzyme_GPR_1487_complex -> Lnlncg c [extracellular space] + Enzyme_GPR_1487
   Genes: Empty_grRule_708

1281. LNLNCGt_k2
   Lnlncg c [cytosol] + Enzyme_GPR_1487 -> Enzyme_GPR_1487_complex
   Genes: Empty_grRule_708

1282. Fatty acid transport via diffusion
   Enzyme_GPR_1487_complex -> Lnlncg c [cytosol] + Enzyme_GPR_1487
   Genes: Empty_grRule_708

1283. Maltose transport (uniport)
   Maltose [extracellular space] + Enzyme_GPR_605 -> Enzyme_GPR_605_complex
   Genes: 6515_AT1

1284. MALTt1r_k1
   Enzyme_GPR_605_complex -> Maltose [extracellular space] + Enzyme_GPR_605
   Genes: 6515_AT1

1285. MALTt1r_k2
   Maltose [cytosol] + Enzyme_GPR_605 -> Enzyme_GPR_605_complex
   Genes: 6515_AT1

1286. Maltose transport (uniport)
   Enzyme_GPR_605_complex -> Maltose [cytosol] + Enzyme_GPR_605
   Genes: 6515_AT1

1287. Methanol diffusion
   Methanol [extracellular space] + Enzyme_GPR_1503 -> Enzyme_GPR_1503_complex
   Genes: Empty_grRule_722

1288. MEOHt2_k1
   Enzyme_GPR_1503_complex -> Methanol [extracellular space] + Enzyme_GPR_1503
   Genes: Empty_grRule_722

1289. MEOHt2_k2
   Methanol [cytosol] + Enzyme_GPR_1503 -> Enzyme_GPR_1503_complex
   Genes: Empty_grRule_722

1290. Methanol diffusion
   Enzyme_GPR_1503_complex -> Methanol [cytosol] + Enzyme_GPR_1503
   Genes: Empty_grRule_722

1291. Metanephrine secretion via secretory vesicle (ATP driven)
   2 H2O [cytosol] + 2 ATP [cytosol] + 3 Mepi c [cytosol] + Enzyme_GPR_1505 -> Enzyme_GPR_1505_complex
   Genes: Empty_grRule_724

1292. MEPIVESSte_k1
   Enzyme_GPR_1505_complex -> 2 H2O [cytosol] + 2 ATP [cytosol] + 3 Mepi c [cytosol] + Enzyme_GPR_1505
   Genes: Empty_grRule_724

1293. Metanephrine secretion via secretory vesicle (ATP driven)
   Enzyme_GPR_1505_complex -> 2 Phosphate [cytosol] + 2 H+ [cytosol] + 2 ADP [cytosol] + 3 Mepi c [extracellular space] + Enzyme_GPR_1505
   Genes: Empty_grRule_724

1294. 3-mercaptolactate-cysteine disulfide transport, extracellular
   Mercplaccys c [cytosol] + Enzyme_GPR_1506 -> Enzyme_GPR_1506_complex
   Genes: Empty_grRule_725

1295. MERCPLACCYSt_k1
   Enzyme_GPR_1506_complex -> Mercplaccys c [cytosol] + Enzyme_GPR_1506
   Genes: Empty_grRule_725

1296. 3-mercaptolactate-cysteine disulfide transport, extracellular
   Enzyme_GPR_1506_complex -> Mercplaccys c [extracellular space] + Enzyme_GPR_1506
   Genes: Empty_grRule_725

1297. Methylglyoxal transport (cytosol to extracellular)
   Methylglyoxal [cytosol] + Enzyme_GPR_1515 -> Enzyme_GPR_1515_complex
   Genes: Empty_grRule_733

1298. MTHGXLt_k1
   Enzyme_GPR_1515_complex -> Methylglyoxal [cytosol] + Enzyme_GPR_1515
   Genes: Empty_grRule_733

1299. Methylglyoxal transport (cytosol to extracellular)
   Enzyme_GPR_1515_complex -> Methylglyoxal [extracellular space] + Enzyme_GPR_1515
   Genes: Empty_grRule_733

1300. Nicotinic acid transport_k1
   Nicotinate [extracellular space] + Enzyme_GPR_1519 -> Enzyme_GPR_1519_complex
   Genes: Empty_grRule_737

1301. Nicotinic acid transport_k1
   Enzyme_GPR_1519_complex -> Nicotinate [extracellular space] + Enzyme_GPR_1519
   Genes: Empty_grRule_737

1302. Nicotinic acid transport_k2
   Enzyme_GPR_1519_complex -> Nicotinate [cytosol] + Enzyme_GPR_1519
   Genes: Empty_grRule_737

1303. Sodium transport (uniport)
   Sodium [extracellular space] + Enzyme_GPR_615 -> Enzyme_GPR_615_complex
   Genes: 6526_AT1 or 6523_AT1 or 6528_AT1

1304. NAt_k1
   Enzyme_GPR_615_complex -> Sodium [extracellular space] + Enzyme_GPR_615
   Genes: 6526_AT1 or 6523_AT1 or 6528_AT1

1305. NAt_k2
   Sodium [cytosol] + Enzyme_GPR_615 -> Enzyme_GPR_615_complex
   Genes: 6526_AT1 or 6523_AT1 or 6528_AT1

1306. Sodium transport (uniport)
   Enzyme_GPR_615_complex -> Sodium [cytosol] + Enzyme_GPR_615
   Genes: 6526_AT1 or 6523_AT1 or 6528_AT1

1307. Sodium proton antiporter  HNA is 11_k1
   H+ [extracellular space] + Sodium [cytosol] + Enzyme_GPR_409 -> Enzyme_GPR_409_complex
   Genes: 389015_AT1 or 6549_AT1 or 6548_AT1 or 6550_AT1 or 6553_AT1